iCN718 strain model 470.2026: Nucleotide sugars metabolism
Organism: Acinetobacter baumannii strain 470.2026
5 reactions and 1 gene.

1. Glucose-1-phosphate thymidylyltransferase, EC 2.7.7.24
   DTTP C10H13N2O14P3 + D-Glucose 1-phosphate + H+ → DTDPglucose + Diphosphate  (cytosol)

2. DTDPglucose 4,6-dehydratase, EC 4.2.1.46
   DTDPglucose → DTDP-4-dehydro-6-deoxy-D-glucose + H2O  (cytosol)

3. DTDP-4-dehydrorhamnose 3,5-epimerase, EC 5.1.3.13
   DTDP-4-dehydro-6-deoxy-D-glucose → DTDP-4-dehydro-6-deoxy-L-mannose  (cytosol)

4. DTDP-4-dehydrorhamnose reductase, EC 1.1.1.133
   DTDP-4-dehydro-6-deoxy-L-mannose + H+ + NADPH → DTDP-L-rhamnose + NADP+  (cytosol)

5. UDPglucose 4-epimerase
   DTDPglucose ⇌ Dtdp-galactose  (cytosol)
   Genes: ABAYE1562